One subsystem of iJS2012_centralMets (SBRG/sbaas), a genome-scale metabolic model of an organism or community that the file does not name: 3 reactions.
The model file names no subsystems; reactions are grouped by the subsystem or pathway that their identifiers have in BiGG, VMH, KEGG or MetaCyc, so a group may be only a fragment of its pathway.

- CO2 [extracellular space] => CO2 [cytosol]. CO2 transport via diffusion (extracellular to periplasm), no gene assigned.
- Ethanol [extracellular space] + H+ [extracellular space] => Ethanol [cytosol] + H+ [cytosol]. Ethanol transport via diffusion (extracellular to periplasm), no gene assigned.
- Glycerol [cytosol] => Glycerol [extracellular space]. Glycerol transport via diffusion (extracellular to periplasm), no gene assigned.

Subsystem: Transport, Outer Membrane Porin